alpha-Linolenic acid metabolism in Bacteroides uniformis (metagenomic species pangenome msp_0046)
Subsystem of Gut microbiome atlas model msp_0046, a genome-scale metabolic model of Bacteroides uniformis (metagenomic species pangenome msp_0046). It holds 3 reactions.
The model file names no subsystems; reactions are grouped by the subsystem or pathway that their identifiers have in BiGG, VMH, KEGG or MetaCyc, so a group may be only a fragment of its pathway.

reaction | equation | compartment | EC | gene rule | PMID
rxn07679 | H2O + trans-2-Enoyl-OPC8-CoA -> 3-Hydroxy-OPC8-CoA | cytosol | 4.2.1.17, 4.2.1.74 | - | -
rxn07683 | H2O + trans-2-Enoyl-OPC6-CoA -> 3-Hydroxy-OPC6-CoA | cytosol | 4.2.1.17, 4.2.1.74 | - | -
rxn07687 | H2O + trans-2-Enoyl-OPC4-CoA -> 3-Hydroxy-OPC4-CoA | cytosol | 4.2.1.17, 4.2.1.74 | - | -